Citric acid cycle in Mycobacterium abscessus subsp bolletii 50594
Subsystem of AGORA2 Mycobacterium abscessus subsp bolletii 50594, a genome-scale metabolic model of Mycobacterium abscessus subsp bolletii 50594, version 2.01. It holds 23 reactions and 28 genes.
Reactions are grouped by the subsystem they have in other AGORA2 strains.

- Citrate ⇌ cis-Aconitate + H2O in the cytoplasm. aconitase (half-reaction A, Citrate hydro-lyase) (EC 4.2.1.3), encoded by MASS_RS13715 and MASS_RS13715.
- cis-Aconitate + H2O ⇌ Isocitrate in the cytoplasm. aconitase (half-reaction B, Isocitrate hydro-lyase) (EC 4.2.1.3), encoded by MASS_RS13715 and MASS_RS13715.
- Isocitrate + NADP+ → 2-Oxoglutarate + CO2 + NADPH in the cytoplasm. Isocitrate Dehydrogenase (NADP) (EC 1.1.1.42), encoded by 1303024.3.3787_10.peg or 1303024.3.3787_10.peg.
- CO2 + Reduced ferredoxin + Succinyl-CoA ⇌ 2-Oxoglutarate + CoA + Oxidized ferredoxin + H+ in the cytoplasm. 2-oxoglutarate synthase (rev) (EC 1.2.7.3), encoded by 1303024.3.1759_14.peg or 1303024.3.1760_15.peg.
- 2-Oxoglutarate + H+ + Thiamine diphosphate → 3-Carboxy-1-hydroxypropyl-ThPP + CO2 in the cytoplasm. 2-oxoglutarate dehydrogenase (EC 1.2.4.2), encoded by 1303024.3.1454_11.peg.
- 3-Carboxy-1-hydroxypropyl-ThPP + lipoamide ⇌ S-Succinyldihydrolipoamide + Thiamine diphosphate in the cytoplasm. 3-Carboxy-1-hydroxypropyl-ThPP:lipoamide (EC 1.2.4.2), encoded by 1303024.3.1454_11.peg.
- Isocitrate → glyoxylate + Succinate in the cytoplasm. Isocitrate lyase (EC 4.1.3.1), encoded by 1303024.3.4193_41.peg.
- FAD + Succinate → FADH2 + Fumarate in the cytoplasm. succinate dehydrogenase, encoded by MASS_RS18745 or MASS_RS18750 or (unknown gene and (MASS_RS18755 or MASS_RS22620) and (MASS_RS18760 or MASS_RS22625)).
- Fumarate + Menaquinol 8 → Menaquinone 8 + Succinate in the cytoplasm. fumarate reductase (EC 1.3.99.1), encoded by 1303024.3.3777_22.peg or 1303024.3.3778_23.peg or 1303024.3.4562_22.peg or 1303024.3.4563_23.peg.
- L-malate + Menaquinone 8 → Menaquinol 8 + Oxaloacetate in the cytoplasm. Malate dehydrogenase (menaquinone 8 as acceptor) (EC 1.1.5.4), encoded by 1303024.3.2705_40.peg or 1303024.3.3179_40.peg.
- Citrate + CoA + H+ ⇌ Acetyl-CoA + H2O + Oxaloacetate in the cytoplasm. Oxaloacetate synthase, reversible (EC 2.3.3.1, 2.3.3.3, 4.1.3.7), encoded by 1303024.3.972.peg or 1303024.3.985.peg.
- ATP + Oxaloacetate ⇌ ADP + CO2 + Phosphoenolpyruvate in the cytoplasm. phosphoenolpyruvate carboxykinase (EC 4.1.1.49), no gene assigned.
- Menaquinone 8 + Succinate → Fumarate + Menaquinol 8 in the cytoplasm. succinate dehydrogenase (irreversible) (menaquinone8), encoded by 1303024.3.3775_29.peg or 1303024.3.3776_33.peg.
- 2-Demethylmenaquinol 8 + Fumarate → 2-Demethylmenaquinone 8 + Succinate in the cytoplasm. fumarate reductase (EC 1.3.99.1), encoded by 1303024.3.3777_22.peg or 1303024.3.3778_23.peg or 1303024.3.4562_22.peg or 1303024.3.4563_23.peg.
- Ubiquinone-8 + Succinate → Fumarate + Ubiquinol-8 in the cytoplasm. succinate dehydrogenase (irreversible) (EC 1.3.5.2), encoded by 1303024.3.3775_29.peg or 1303024.3.3776_33.peg.
- Fumarate + Ubiquinol-8 → Ubiquinone-8 + Succinate in the cytoplasm. fumarate reductase (EC 1.3.99.1), no gene assigned.
- ATP + CoA + Succinate ⇌ ADP + phosphate + Succinyl-CoA in the cytoplasm. succinyl-CoA synthetase (ADP-forming) (EC 6.2.1.5), encoded by 1303024.3.1107_21.peg or 1303024.3.1108_20.peg.
- dihydrolipoamide + Succinyl-CoA → S-Succinyldihydrolipoamide + CoA in the cytoplasm. succinyl-CoA:enzyme N6-(dihydrolipoyl)lysine S-succinyltransferase, irreversible, encoded by 1303024.3.1454_11.peg.
- Fumarate + H2O ⇌ L-malate in the cytoplasm. Fumarase (EC 4.2.1.2), encoded by 1303024.3.1318_36.peg.
- FAD + L-malate → FADH2 + Oxaloacetate in the cytoplasm. (S)-Malate:FAD oxidoreductase, irreversible, encoded by MASS_RS15825 or MASS_RS13480.
- L-malate + Ubiquinone-8 → Oxaloacetate + Ubiquinol-8 in the cytoplasm. Malate dehydrogenase (ubiquinone 8 as acceptor) (EC 1.1.5.4), encoded by 1303024.3.2705_40.peg or 1303024.3.3179_40.peg.
- L-malate + NAD+ → CO2 + NADH + Pyruvate in the cytoplasm. malic enzyme (NAD) (EC 1.1.1.38), encoded by MASS_RS07195.
- FADH2 + Ubiquinone-8 ⇌ FAD + Ubiquinol-8 in the cytoplasm. succinate dehyrdogenase (EC 1.3.99.1), encoded by ((MASS_RS22620 or MASS_RS18755) and (MASS_RS18760 or MASS_RS22625)) or MASS_RS18745 or MASS_RS18750.

Genes: 1303024.3.1454_11.peg, MASS_RS13715, 1303024.3.3777_22.peg, 1303024.3.3778_23.peg, 1303024.3.4562_22.peg, 1303024.3.4563_23.peg, 1303024.3.1318_36.peg, 1303024.3.3787_10.peg, 1303024.3.4193_41.peg, MASS_RS15825, MASS_RS13480, 1303024.3.2705_40.peg, 1303024.3.3179_40.peg, MASS_RS07195, 1303024.3.972.peg, 1303024.3.985.peg, 1303024.3.1759_14.peg, 1303024.3.1760_15.peg, MASS_RS18745, MASS_RS18750, MASS_RS18755, MASS_RS22620, MASS_RS18760, MASS_RS22625, 1303024.3.3775_29.peg, 1303024.3.3776_33.peg, 1303024.3.1107_21.peg, 1303024.3.1108_20.peg